Path2Models BMID000000142630: Fatty acid biosynthesis
Organism: Bacillus subtilis subsp. natto (strain BEST195)
43 reactions and 24 genes.
The model assigns no subsystems; reactions are grouped by the KEGG pathway of their KEGG reaction, so a group may be only a fragment of its pathway. Arrows are two-way because the pipeline did not curate directions.

- H(+) + But-2-enoyl-[acyl-carrier protein] + NADPH <-> Butyryl-[acp] + NADP(+) in the intracellular. Butyryl-[acyl-carrier protein]:malonyl-CoA C-acyltransferase(decarboxylating, oxoacyl- and enoyl-reducing and thioester-hydrolysing) (EC 1.3.1.10), encoded by BSNT_01436 or BSNT_01957.
- CO(2) + 3-Oxohexanoyl-[acp] + holo-[acyl-carrier protein] <-> carboxyacetyl-[acyl-carrier protein] + Butyryl-[acp] in the intracellular. butyryl-[acyl-carrier protein]:malonyl-[acyl-carrier-protein] C-acyltransferase (decarboxylating) (EC 2.3.1.179, 2.3.1.180, 2.3.1.41, 2.3.1.85, 2.3.1.86), encoded by BSNT_01899.
- H(+) + NADH(2-) + But-2-enoyl-[acyl-carrier protein] <-> Butyryl-[acp] + NAD(+) in the intracellular. Butyryl-[acyl-carrier protein]:malonyl-CoA C-acyltransferase(decarboxylating, oxoacyl- and enoyl-reducing) (EC 1.3.1.9, 2.3.1.86), encoded by BSNT_01957 or BSNT_01436.
- H(+) + NADH(2-) + (2E)-Octadecenoyl-[acp] <-> Octadecanoyl-[acyl-carrier protein] + NAD(+) in the intracellular. R07765 (EC 1.3.1.93), encoded by BSNT_01957.
- H(+) + NADH(2-) + trans-Hexadec-2-enoyl-[acp] <-> NAD(+) + palmitoyl-[acyl-carrier protein] in the intracellular. Hexadecanoyl-[acyl-carrier protein]:malonyl-CoA C-acyltransferase(decarboxylating, oxoacyl- and enoyl-reducing) (EC 1.3.1.9, 2.3.1.86), encoded by BSNT_01957 or BSNT_01436.
- H(+) + trans-Hexadec-2-enoyl-[acp] + NADPH <-> NADP(+) + palmitoyl-[acyl-carrier protein] in the intracellular. Hexadecanoyl-[acyl-carrier protein:malonyl-CoA C-acyltransferase(decarboxylating, oxoacyl- and enoyl-reducing and thioester-hydrolysing) (EC 1.3.1.10, 2.3.1.85), encoded by BSNT_01436 or BSNT_01957.
- CO(2) + 3-Oxostearoyl-[acp] + holo-[acyl-carrier protein] <-> carboxyacetyl-[acyl-carrier protein] + palmitoyl-[acyl-carrier protein] in the intracellular. R07762 (EC 2.3.1.179, 2.3.1.199, 2.3.1.41), encoded by BSNT_01899.
- acetyl-[acyl-carrier protein] + carboxyacetyl-[acyl-carrier protein] <-> acetoacetyl-[acyl-carrier protein] + CO(2) + holo-[acyl-carrier protein] in the intracellular. Acyl-[acyl-carrier-protein]:malonyl-[acyl-carrier-protein] C-acyltransferase (decarboxylating) (EC 2.3.1.179, 2.3.1.180, 2.3.1.41, 2.3.1.85, 2.3.1.86), encoded by BSNT_01731 or BSNT_01898 or BSNT_01899.
- CoA + acetyl-[acyl-carrier protein] <-> acetyl-CoA(4-) + holo-[acyl-carrier protein] in the intracellular. acetyl-CoA:[acyl-carrier-protein] S-acetyltransferase (EC 2.3.1.179, 2.3.1.180, 2.3.1.38, 2.3.1.41, 2.3.1.85, 2.3.1.86), encoded by BSNT_01731 or BSNT_01898.
- CO(2) + 3-oxopalmitoyl-[acyl-carrier protein] + holo-[acyl-carrier protein] <-> carboxyacetyl-[acyl-carrier protein] + myristoyl-[acyl-carrier protein] in the intracellular. Tetradecanoyl-[acyl-carrier protein]:malonyl-[acyl-carrier-protein] C-acyltransferase (decarboxylating) (EC 2.3.1.179, 2.3.1.180, 2.3.1.41, 2.3.1.85, 2.3.1.86), encoded by BSNT_01899.
- CO(2) + 3-Oxotetradecanoyl-[acp] + holo-[acyl-carrier protein] <-> carboxyacetyl-[acyl-carrier protein] + a dodecanoyl-[acp] in the intracellular. dodecanoyl-[acyl-carrier-protein]:malonyl-[acyl-carrier-protein] C-acyltransferase (decarboxylating) (EC 2.3.1.179, 2.3.1.180, 2.3.1.41, 2.3.1.85, 2.3.1.86), encoded by BSNT_01899.
- H(+) + trans-Dodec-2-enoyl-[acp] + NADPH <-> NADP(+) + a dodecanoyl-[acp] in the intracellular. Dodecanoyl-[acyl-carrier protein]: malonyl-CoA C-acyltransferase(decarboxylating, oxoacyl- and enoyl-reducing and thioester-hydrolysing) (EC 1.3.1.10, 2.3.1.85), encoded by BSNT_01436 or BSNT_01957.
- H(+) + NADH(2-) + trans-Dodec-2-enoyl-[acp] <-> a dodecanoyl-[acp] + NAD(+) in the intracellular. Dodecanoyl-[acyl-carrier protein]:malonyl-CoA C-acyltransferase(decarboxylating, oxoacyl- and enoyl-reducing) (EC 1.3.1.9, 2.3.1.86), encoded by BSNT_01957 or BSNT_01436.
- H(+) + NADH(2-) + trans-Tetradec-2-enoyl-[acp] <-> myristoyl-[acyl-carrier protein] + NAD(+) in the intracellular. Tetradecanoyl-[acyl-carrier protein]:malonyl-CoA C-acyltransferase(decarboxylating, oxoacyl- and enoyl-reducing) (EC 1.3.1.9, 2.3.1.86), encoded by BSNT_01957 or BSNT_01436.
- H(+) + trans-Tetradec-2-enoyl-[acp] + NADPH <-> NADP(+) + myristoyl-[acyl-carrier protein] in the intracellular. Tetradecanoyl-[acyl-carrier protein]:malonyl-CoA C-acyltransferase(decarboxylating, oxoacyl- and enoyl-reducing and thioester-hydrolysing) (EC 1.3.1.10, 2.3.1.85), encoded by BSNT_01436 or BSNT_01957.
- H(+) + trans-Dec-2-enoyl-[acp] + NADPH <-> decanoyl-[acyl-carrier protein] + NADP(+) in the intracellular. Decanoyl-[acyl-carrier protein]:malonyl-CoA C-acyltransferase(decarboxylating, oxoacyl- and enoyl-reducing and thioester-hydrolysing) (EC 1.3.1.10, 2.3.1.85), encoded by BSNT_01436 or BSNT_01957.
- CO(2) + 3-Oxododecanoyl-[acp] + holo-[acyl-carrier protein] <-> decanoyl-[acyl-carrier protein] + carboxyacetyl-[acyl-carrier protein] in the intracellular. Decanoyl-[acyl-carrier protein]:malonyl-[acyl-carrier-protein] C-acyltransferase (decarboxylating) (EC 2.3.1.179, 2.3.1.180, 2.3.1.41, 2.3.1.85, 2.3.1.86), encoded by BSNT_01899.
- H(+) + NADH(2-) + trans-Dec-2-enoyl-[acp] <-> decanoyl-[acyl-carrier protein] + NAD(+) in the intracellular. Decanoyl-[acyl-carrier protein]:malonyl-CoA C-acyltransferase(decarboxylating, oxoacyl- and enoyl-reducing) (EC 1.3.1.9, 2.3.1.86), encoded by BSNT_01957 or BSNT_01436.
- H(+) + NADH(2-) + trans-Oct-2-enoyl-[acp] <-> NAD(+) + octanoyl-[acyl-carrier protein] in the intracellular. Octanoyl-[acyl-carrier protein]:malonyl-CoA C-acyltransferase(decarboxylating, oxoacyl- and enoyl-reducing) (EC 1.3.1.9, 2.3.1.86), encoded by BSNT_01957 or BSNT_01436.
- H(+) + NADH(2-) + trans-Hex-2-enoyl-[acp] <-> Hexanoyl-[acp] + NAD(+) in the intracellular. Hexanoyl-[acyl-carrier protein]:malonyl-CoA C-acyltransferase(decarboxylating, oxoacyl- and enoyl-reducing) (EC 1.3.1.9, 2.3.1.86), encoded by BSNT_01957 or BSNT_01436.
- H(+) + trans-Hex-2-enoyl-[acp] + NADPH <-> Hexanoyl-[acp] + NADP(+) in the intracellular. Hexanoyl-[acyl-carrier protein]:oxoacyl- and enoyl-reducing and thioester-hydrolysing) (EC 1.3.1.10, 2.3.1.85), encoded by BSNT_01436 or BSNT_01957.
- CO(2) + 3-Oxooctanoyl-[acp] + holo-[acyl-carrier protein] <-> carboxyacetyl-[acyl-carrier protein] + Hexanoyl-[acp] in the intracellular. hexanoyl-[acyl-carrier protein]:malonyl-[acyl-carrier-protein] C-acyltransferase (decarboxylating) (EC 2.3.1.179, 2.3.1.180, 2.3.1.41, 2.3.1.85, 2.3.1.86), encoded by BSNT_01899.
- CO(2) + 3-Oxodecanoyl-[acp] + holo-[acyl-carrier protein] <-> carboxyacetyl-[acyl-carrier protein] + octanoyl-[acyl-carrier protein] in the intracellular. Octanoyl-[acyl-carrier protein]:malonyl-[acyl-carrier-protein] C-acyltransferase (decarboxylating) (EC 2.3.1.179, 2.3.1.180, 2.3.1.41, 2.3.1.85, 2.3.1.86), encoded by BSNT_01899.
- CoA + carboxyacetyl-[acyl-carrier protein] <-> malonyl-CoA(5-) + holo-[acyl-carrier protein] in the intracellular. Malonyl-CoA:[acyl-carrier-protein] S-malonyltransferase (EC 2.3.1.0, 2.3.1.39, 2.3.1.85, 2.3.1.86), encoded by BSNT_02605.
- H(+) + malonyl-CoA(5-) + ADP + phosphate <-> acetyl-CoA(4-) + ATP + bicarbonate in the intracellular. Acetyl-CoA:carbon-dioxide ligase (ADP-forming) (EC 6.4.1.2), encoded by BSNT_03017 or BSNT_03019 or BSNT_03632 or BSNT_03633 or BSNT_04266 or BSNT_04267.
- H(+) + trans-Oct-2-enoyl-[acp] + NADPH <-> NADP(+) + octanoyl-[acyl-carrier protein] in the intracellular. Octanoyl-[acyl-carrier protein]:malonyl-CoA C-acyltransferase(decarboxylating, oxoacyl- and enoyl-reducing and thioester-hydrolysing) (EC 1.3.1.10, 2.3.1.85), encoded by BSNT_01436 or BSNT_01957.
- H(+) + 3-Oxostearoyl-[acp] + NADPH <-> 3-Hydroxyoctadecanoyl-[acp] + NADP(+) in the intracellular. R07763 (EC 1.1.1.100), encoded by BSNT_02606 or BSNT_02734 or BSNT_03070 or BSNT_04282 or BSNT_04882 or BSNT_05016 or BSNT_05767 or BSNT_06021.
- H2O + (2E)-Octadecenoyl-[acp] <-> 3-Hydroxyoctadecanoyl-[acp] in the intracellular. R07764 (EC 4.2.1.134), encoded by BSNT_00706 or BSNT_05554.
- H(+) + 3-oxopalmitoyl-[acyl-carrier protein] + NADPH <-> (3R)-3-Hydroxypalmitoyl-[acyl-carrier protein] + NADP(+) in the intracellular. (3R)-3-Hydroxypalmitoyl-[acyl-carrier-protein]:NADP+ oxidoreductase (EC 1.1.1.100, 2.3.1.85, 2.3.1.86), encoded by BSNT_02606 or BSNT_02734 or BSNT_03070 or BSNT_04282 or BSNT_04882 or BSNT_05016 or BSNT_05767 or BSNT_06021.
- H2O + trans-Hexadec-2-enoyl-[acp] <-> (3R)-3-Hydroxypalmitoyl-[acyl-carrier protein] in the intracellular. (3R)-3-Hydroxypalmitoyl-[acyl-carrier-protein] hydro-lyase (EC 2.3.1.85, 2.3.1.86, 4.2.1.59, 4.2.1.61), encoded by BSNT_00706 or BSNT_05554.
- H(+) + 3-Oxotetradecanoyl-[acp] + NADPH <-> (3R)-3-Hydroxytetradecanoyl-[acyl-carrier protein] + NADP(+) in the intracellular. (3R)-3-Hydroxytetradecanoyl-[acyl-carrier-protein]:NADP+ oxidoreductase (EC 1.1.1.100, 2.3.1.85, 2.3.1.86), encoded by BSNT_02606 or BSNT_02734 or BSNT_03070 or BSNT_04282 or BSNT_04882 or BSNT_05016 or BSNT_05767 or BSNT_06021.
- H2O + trans-Tetradec-2-enoyl-[acp] <-> (3R)-3-Hydroxytetradecanoyl-[acyl-carrier protein] in the intracellular. (3R)-3-Hydroxypalmitoyl-[acyl-carrier-protein] hydro-lyase (EC 2.3.1.85, 2.3.1.86, 4.2.1.59, 4.2.1.61), encoded by BSNT_00706 or BSNT_05554.
- H(+) + 3-Oxododecanoyl-[acp] + NADPH <-> (R)-3-Hydroxydodecanoyl-[acp] + NADP(+) in the intracellular. (3R)-3-Hydroxydodecanoyl-[acyl-carrier-protein]:NADP+ oxidoreductase (EC 1.1.1.100, 2.3.1.85, 2.3.1.86), encoded by BSNT_02606 or BSNT_02734 or BSNT_03070 or BSNT_04282 or BSNT_04882 or BSNT_05016 or BSNT_05767 or BSNT_06021.
- H2O + trans-Dodec-2-enoyl-[acp] <-> (R)-3-Hydroxydodecanoyl-[acp] in the intracellular. (3R)-3-Hydroxybutanoyl-[acyl-carrier-protein] hydro-lyase (EC 2.3.1.85, 2.3.1.86, 4.2.1.58, 4.2.1.59, 4.2.1.60, 4.2.1.61), encoded by BSNT_00706 or BSNT_05554.
- H(+) + 3-Oxodecanoyl-[acp] + NADPH <-> (3R)-3-Hydroxydecanoyl-[acyl-carrier protein] + NADP(+) in the intracellular. (3R)-3-Hydroxydecanoyl-[acyl-carrier-protein]:NADP+ oxidoreductase (EC 1.1.1.100, 2.3.1.85, 2.3.1.86), encoded by BSNT_02606 or BSNT_02734 or BSNT_03070 or BSNT_04282 or BSNT_04882 or BSNT_05016 or BSNT_05767 or BSNT_06021.
- H2O + trans-Dec-2-enoyl-[acp] <-> (3R)-3-Hydroxydecanoyl-[acyl-carrier protein] in the intracellular. (3R)-3-Hydroxybutanoyl-[acyl-carrier-protein] hydro-lyase (EC 2.3.1.85, 2.3.1.86, 4.2.1.58, 4.2.1.59, 4.2.1.60, 4.2.1.61), encoded by BSNT_00706 or BSNT_05554.
- H(+) + 3-Oxooctanoyl-[acp] + NADPH <-> (3R)-3-Hydroxyoctanoyl-[acyl-carrier protein] + NADP(+) in the intracellular. (3R)-3-Hydroxyoctanoyl-[acyl-carrier-protein]:NADP+ oxidoreductase (EC 1.1.1.100, 2.3.1.85, 2.3.1.86), encoded by BSNT_02606 or BSNT_02734 or BSNT_03070 or BSNT_04282 or BSNT_04882 or BSNT_05016 or BSNT_05767 or BSNT_06021.
- H2O + trans-Oct-2-enoyl-[acp] <-> (3R)-3-Hydroxyoctanoyl-[acyl-carrier protein] in the intracellular. (3R)-3-Hydroxybutanoyl-[acyl-carrier-protein] hydro-lyase (EC 2.3.1.85, 2.3.1.86, 4.2.1.58, 4.2.1.59, 4.2.1.61), encoded by BSNT_00706 or BSNT_05554.
- H(+) + 3-Oxohexanoyl-[acp] + NADPH <-> (R)-3-Hydroxyhexanoyl-[acp] + NADP(+) in the intracellular. (3R)-3-Hydroxyhexanoyl-[acyl-carrier-protein]:NADP+ oxidoreductase (EC 1.1.1.100, 2.3.1.85, 2.3.1.86), encoded by BSNT_02606 or BSNT_02734 or BSNT_03070 or BSNT_04282 or BSNT_04882 or BSNT_05016 or BSNT_05767 or BSNT_06021.
- H2O + trans-Hex-2-enoyl-[acp] <-> (R)-3-Hydroxyhexanoyl-[acp] in the intracellular. (3R)-3-Hydroxybutanoyl-[acyl-carrier-protein] hydro-lyase (EC 2.3.1.85, 2.3.1.86, 4.2.1.58, 4.2.1.59), encoded by BSNT_00706 or BSNT_05554.
- H(+) + acetoacetyl-[acyl-carrier protein] + NADPH <-> NADP(+) + (3R)-3-Hydroxybutanoyl-[acyl-carrier protein] in the intracellular. (3R)-3-Hydroxybutanoyl-[acyl-carrier protein]:NADP+ oxidoreductase (EC 1.1.1.100, 2.3.1.85, 2.3.1.86), encoded by BSNT_02606 or BSNT_02734 or BSNT_03070 or BSNT_04282 or BSNT_04882 or BSNT_05016 or BSNT_05767 or BSNT_06021.
- H2O + But-2-enoyl-[acyl-carrier protein] <-> (3R)-3-Hydroxybutanoyl-[acyl-carrier protein] in the intracellular. (3R)-3-Hydroxybutanoyl-[acyl-carrier-protein] hydro-lyase (EC 4.2.1.58, 4.2.1.59), encoded by BSNT_00706 or BSNT_05554.
- diphosphate(3-) + AMP + palmitoyl-CoA <-> palmitate + CoA + ATP in the intracellular. Palmitate:CoA ligase (AMP-forming) (EC 6.2.1.12, 6.2.1.3), encoded by BSNT_01743 or BSNT_04168.